Pathway: Monobactam biosynthesis - Citrobacter sp. CFNIH10
KEGG pathway cir00261
Organism: Citrobacter sp. CFNIH10 (Prokaryotes > Bacteria > Enterobacteria > Citrobacter)
Projected from a reference pathway through KEGG orthologs, so not all of it need apply to this organism.
Class: Metabolism > Biosynthesis of other secondary metabolites

Reactions
* L-Aspartate => 4-Phospho-L-aspartate. ATP + L-Aspartate <=> ADP + 4-Phospho-L-aspartate (R00480, EC 2.7.2.4). Catalysed by aspartate kinase: C2U53_11585; bifunctional aspartokinase / homoserine dehydrogenase 1: C2U53_04890; bifunctional aspartokinase / homoserine dehydrogenase 2: metL (C2U53_11005).
* Sulfate => Adenylyl sulfate. ATP + Sulfate <=> Diphosphate + Adenylyl sulfate (R00529, EC 2.7.7.4). Catalysed by sulfate adenylyltransferase subunit 1: C2U53_15015; sulfate adenylyltransferase subunit 2: C2U53_15010.
* Pyruvate + L-Aspartate 4-semialdehyde => (2S,4S)-4-Hydroxy-2,3,4,5-tetrahydrodipicolinate. L-Aspartate 4-semialdehyde + Pyruvate <=> (2S,4S)-4-Hydroxy-2,3,4,5-tetrahydrodipicolinate + H2O (R10147, EC 4.3.3.7). Catalysed by 4-hydroxy-tetrahydrodipicolinate synthase: C2U53_28730.
* (2S,4S)-4-Hydroxy-2,3,4,5-tetrahydrodipicolinate => 2,3,4,5-Tetrahydrodipicolinate. 2,3,4,5-Tetrahydrodipicolinate + NAD+ + H2O <=> (2S,4S)-4-Hydroxy-2,3,4,5-tetrahydrodipicolinate + NADH + H+ (R04198, EC 1.17.1.8). Catalysed by 4-hydroxy-tetrahydrodipicolinate reductase: C2U53_04720.
* (2S,4S)-4-Hydroxy-2,3,4,5-tetrahydrodipicolinate => 2,3,4,5-Tetrahydrodipicolinate. 2,3,4,5-Tetrahydrodipicolinate + NADP+ + H2O <=> (2S,4S)-4-Hydroxy-2,3,4,5-tetrahydrodipicolinate + NADPH + H+ (R04199, EC 1.17.1.8). Catalysed by 4-hydroxy-tetrahydrodipicolinate reductase: C2U53_04720.

Other genes on the map
* asd (C2U53_07875): aspartate-semialdehyde dehydrogenase [K00133; EC 1.2.1.11]
